One subsystem of EMBL GEMs Cutibacterium granulosum DSM 20700, a genome-scale metabolic model of Cutibacterium granulosum DSM 20700: 3 reactions and 1 gene.
The model file names no subsystems; reactions are grouped by the subsystem or pathway that their identifiers have in BiGG, VMH, KEGG or MetaCyc, so a group may be only a fragment of its pathway.

1. Galactose 1 phosphate uridylyltransferase, EC 2.7.7.64
   Alpha-D-Galactose 1-phosphate + H+ + UTP <-> Diphosphate + UDPgalactose  (cytosol)
   Genes: WP_021104956.1

2. Beta-glucuronidase (tryptophanyl)
   H2O + Tryptophanyl-beta-D-glucuronide -> D-Glucuronate + H+ + L-Tryptophan  (cytosol)

3. Glucuronosyltransferase (tryptophanyl)
   L-Tryptophan + UDP-D-glucuronate <-> UDP + Tryptophanyl-beta-D-glucuronide  (cytosol)

Subsystem: Galactose metabolism